A KEGG organism pathway
Organism: Macrobrachium rosenbergii (giant freshwater prawn) (Eukaryotes > Animals > other Arthropods > Crustaceans)
Projected from a reference pathway through KEGG orthologs, so not all of it need apply to this organism.
Only part of this genome's gene assignments is listed here.

Reaction sequence 1
1) Acetyl-[acyl-carrier protein] + Malonyl-[acyl-carrier protein] => Acetoacetyl-[acp]. Acetyl-[acyl-carrier protein] + Malonyl-[acyl-carrier protein] <=> Acetoacetyl-[acp] + CO2 + Acyl-carrier protein (R04355, EC 2.3.1.179, 2.3.1.85). Catalysed by fatty acid synthase, animal type: 136831391; 3-oxoacyl-[acyl-carrier-protein] synthase II: 136831539.
2) Acetoacetyl-[acp] => (3R)-3-Hydroxybutanoyl-[acyl-carrier protein]. (3R)-3-Hydroxybutanoyl-[acyl-carrier protein] + NADP+ <=> Acetoacetyl-[acp] + NADPH + H+ (R04533, EC 2.3.1.85). Catalysed by fatty acid synthase, animal type: 136831391.
3) (3R)-3-Hydroxybutanoyl-[acyl-carrier protein] => But-2-enoyl-[acyl-carrier protein]. (3R)-3-Hydroxybutanoyl-[acyl-carrier protein] <=> But-2-enoyl-[acyl-carrier protein] + H2O (R04428, EC 2.3.1.85). Catalysed by fatty acid synthase, animal type: 136831391.
4) But-2-enoyl-[acyl-carrier protein] => Butyryl-[acp]. Butyryl-[acp] + NADP+ <=> But-2-enoyl-[acyl-carrier protein] + NADPH + H+ (R04430, EC 2.3.1.85, 1.3.1.-). Catalysed by fatty acid synthase, animal type: 136831391; mitochondrial enoyl-[acyl-carrier protein] reductase / trans-2-enoyl-CoA reductase: 136854511.
5) Butyryl-[acp] + Malonyl-[acyl-carrier protein] => 3-Oxohexanoyl-[acp]. Butyryl-[acp] + Malonyl-[acyl-carrier protein] <=> 3-Oxohexanoyl-[acp] + CO2 + Acyl-carrier protein (R04952, EC 2.3.1.179, 2.3.1.85). Catalysed by fatty acid synthase, animal type: 136831391; 3-oxoacyl-[acyl-carrier-protein] synthase II: 136831539.
6) 3-Oxohexanoyl-[acp] => (3R)-3-Hydroxyhexanoyl-[acyl-carrier protein]. (3R)-3-Hydroxyhexanoyl-[acyl-carrier protein] + NADP+ <=> 3-Oxohexanoyl-[acp] + NADPH + H+ (R04953, EC 2.3.1.85). Catalysed by fatty acid synthase, animal type: 136831391.
7) (3R)-3-Hydroxyhexanoyl-[acyl-carrier protein] => trans-Hex-2-enoyl-[acp]. (3R)-3-Hydroxyhexanoyl-[acyl-carrier protein] <=> trans-Hex-2-enoyl-[acp] + H2O (R04954, EC 2.3.1.85). Catalysed by fatty acid synthase, animal type: 136831391.
8) trans-Hex-2-enoyl-[acp] => Hexanoyl-[acp]. Hexanoyl-[acp] + NADP+ <=> trans-Hex-2-enoyl-[acp] + NADPH + H+ (R04956, EC 2.3.1.85, 1.3.1.-). Catalysed by fatty acid synthase, animal type: 136831391; mitochondrial enoyl-[acyl-carrier protein] reductase / trans-2-enoyl-CoA reductase: 136854511.
9) Hexanoyl-[acp] + Malonyl-[acyl-carrier protein] => 3-Oxooctanoyl-[acp]. Hexanoyl-[acp] + Malonyl-[acyl-carrier protein] <=> 3-Oxooctanoyl-[acp] + CO2 + Acyl-carrier protein (R04957, EC 2.3.1.179, 2.3.1.85). Catalysed by fatty acid synthase, animal type: 136831391; 3-oxoacyl-[acyl-carrier-protein] synthase II: 136831539.
10) 3-Oxooctanoyl-[acp] => (3R)-3-Hydroxyoctanoyl-[acyl-carrier protein]. (3R)-3-Hydroxyoctanoyl-[acyl-carrier protein] + NADP+ <=> 3-Oxooctanoyl-[acp] + NADPH + H+ (R04536, EC 2.3.1.85). Catalysed by fatty acid synthase, animal type: 136831391.
11) (3R)-3-Hydroxyoctanoyl-[acyl-carrier protein] => trans-Oct-2-enoyl-[acp]. (3R)-3-Hydroxyoctanoyl-[acyl-carrier protein] <=> trans-Oct-2-enoyl-[acp] + H2O (R04537, EC 2.3.1.85). Catalysed by fatty acid synthase, animal type: 136831391.
12) trans-Oct-2-enoyl-[acp] => Octanoyl-[acp]. Octanoyl-[acp] + NADP+ <=> trans-Oct-2-enoyl-[acp] + NADPH + H+ (R04959, EC 2.3.1.85, 1.3.1.-). Catalysed by fatty acid synthase, animal type: 136831391; mitochondrial enoyl-[acyl-carrier protein] reductase / trans-2-enoyl-CoA reductase: 136854511.
13) Octanoyl-[acp] + Malonyl-[acyl-carrier protein] => 3-Oxodecanoyl-[acp]. Octanoyl-[acp] + Malonyl-[acyl-carrier protein] <=> 3-Oxodecanoyl-[acp] + CO2 + Acyl-carrier protein (R04960, EC 2.3.1.179, 2.3.1.85). Catalysed by fatty acid synthase, animal type: 136831391; 3-oxoacyl-[acyl-carrier-protein] synthase II: 136831539.
14) 3-Oxodecanoyl-[acp] => (3R)-3-Hydroxydecanoyl-[acyl-carrier protein]. (3R)-3-Hydroxydecanoyl-[acyl-carrier protein] + NADP+ <=> 3-Oxodecanoyl-[acp] + NADPH (R04534, EC 2.3.1.85). Catalysed by fatty acid synthase, animal type: 136831391.
15) (3R)-3-Hydroxydecanoyl-[acyl-carrier protein] => trans-Dec-2-enoyl-[acp]. (3R)-3-Hydroxydecanoyl-[acyl-carrier protein] <=> trans-Dec-2-enoyl-[acp] + H2O (R04535, EC 2.3.1.85). Catalysed by fatty acid synthase, animal type: 136831391.
16) trans-Dec-2-enoyl-[acp] => Decanoyl-[acp]. Decanoyl-[acp] + NADP+ <=> trans-Dec-2-enoyl-[acp] + NADPH + H+ (R04962, EC 2.3.1.85, 1.3.1.-). Catalysed by fatty acid synthase, animal type: 136831391; mitochondrial enoyl-[acyl-carrier protein] reductase / trans-2-enoyl-CoA reductase: 136854511.
17) Decanoyl-[acp] + Malonyl-[acyl-carrier protein] => 3-Oxododecanoyl-[acp]. Decanoyl-[acp] + Malonyl-[acyl-carrier protein] <=> 3-Oxododecanoyl-[acp] + CO2 + Acyl-carrier protein (R04963, EC 2.3.1.179, 2.3.1.85). Catalysed by fatty acid synthase, animal type: 136831391; 3-oxoacyl-[acyl-carrier-protein] synthase II: 136831539.
18) 3-Oxododecanoyl-[acp] => (3R)-3-Hydroxydodecanoyl-[acyl-carrier protein]. (3R)-3-Hydroxydodecanoyl-[acyl-carrier protein] + NADP+ <=> 3-Oxododecanoyl-[acp] + NADPH + H+ (R04964, EC 2.3.1.85). Catalysed by fatty acid synthase, animal type: 136831391.
19) (3R)-3-Hydroxydodecanoyl-[acyl-carrier protein] => trans-Dodec-2-enoyl-[acp]. (3R)-3-Hydroxydodecanoyl-[acyl-carrier protein] <=> trans-Dodec-2-enoyl-[acp] + H2O (R04965, EC 2.3.1.85). Catalysed by fatty acid synthase, animal type: 136831391.
20) trans-Dodec-2-enoyl-[acp] => Dodecanoyl-[acyl-carrier protein]. Dodecanoyl-[acyl-carrier protein] + NADP+ <=> trans-Dodec-2-enoyl-[acp] + NADPH + H+ (R04725, EC 2.3.1.85, 1.3.1.-). Catalysed by fatty acid synthase, animal type: 136831391; mitochondrial enoyl-[acyl-carrier protein] reductase / trans-2-enoyl-CoA reductase: 136854511.
21) Dodecanoyl-[acyl-carrier protein] + Malonyl-[acyl-carrier protein] => 3-Oxotetradecanoyl-[acp]. Dodecanoyl-[acyl-carrier protein] + Malonyl-[acyl-carrier protein] <=> 3-Oxotetradecanoyl-[acp] + CO2 + Acyl-carrier protein (R04726, EC 2.3.1.179, 2.3.1.85). Catalysed by fatty acid synthase, animal type: 136831391; 3-oxoacyl-[acyl-carrier-protein] synthase II: 136831539.
22) 3-Oxotetradecanoyl-[acp] => (3R)-3-Hydroxytetradecanoyl-[acyl-carrier protein]. (3R)-3-Hydroxytetradecanoyl-[acyl-carrier protein] + NADP+ <=> 3-Oxotetradecanoyl-[acp] + NADPH + H+ (R04566, EC 2.3.1.85). Catalysed by fatty acid synthase, animal type: 136831391.
23) (3R)-3-Hydroxytetradecanoyl-[acyl-carrier protein] => trans-Tetradec-2-enoyl-[acp]. (3R)-3-Hydroxytetradecanoyl-[acyl-carrier protein] <=> trans-Tetradec-2-enoyl-[acp] + H2O (R04568, EC 2.3.1.85). Catalysed by fatty acid synthase, animal type: 136831391.
24) trans-Tetradec-2-enoyl-[acp] => Tetradecanoyl-[acp]. Tetradecanoyl-[acp] + NADP+ <=> trans-Tetradec-2-enoyl-[acp] + NADPH + H+ (R04967, EC 2.3.1.85, 1.3.1.-). Catalysed by fatty acid synthase, animal type: 136831391; mitochondrial enoyl-[acyl-carrier protein] reductase / trans-2-enoyl-CoA reductase: 136854511.
25) Tetradecanoyl-[acp] + Malonyl-[acyl-carrier protein] => 3-Oxohexadecanoyl-[acp]. Tetradecanoyl-[acp] + Malonyl-[acyl-carrier protein] <=> 3-Oxohexadecanoyl-[acp] + CO2 + Acyl-carrier protein (R04968, EC 2.3.1.179, 2.3.1.85). Catalysed by fatty acid synthase, animal type: 136831391; 3-oxoacyl-[acyl-carrier-protein] synthase II: 136831539.
26) 3-Oxohexadecanoyl-[acp] => (3R)-3-Hydroxypalmitoyl-[acyl-carrier protein]. (3R)-3-Hydroxypalmitoyl-[acyl-carrier protein] + NADP+ <=> 3-Oxohexadecanoyl-[acp] + NADPH + H+ (R04543, EC 2.3.1.85). Catalysed by fatty acid synthase, animal type: 136831391.
27) (3R)-3-Hydroxypalmitoyl-[acyl-carrier protein] => trans-Hexadec-2-enoyl-[acp]. (3R)-3-Hydroxypalmitoyl-[acyl-carrier protein] <=> trans-Hexadec-2-enoyl-[acp] + H2O (R04544, EC 2.3.1.85). Catalysed by fatty acid synthase, animal type: 136831391.
28) trans-Hexadec-2-enoyl-[acp] => Hexadecanoyl-[acp]. Hexadecanoyl-[acp] + NADP+ <=> trans-Hexadec-2-enoyl-[acp] + NADPH + H+ (R04970, EC 2.3.1.85, 1.3.1.-). Catalysed by fatty acid synthase, animal type: 136831391; mitochondrial enoyl-[acyl-carrier protein] reductase / trans-2-enoyl-CoA reductase: 136854511.

Reaction sequence 2
1) Palmitoyl-CoA => trans-Hexadec-2-enoyl-CoA. Palmitoyl-CoA + FAD <=> trans-Hexadec-2-enoyl-CoA + FADH2 (R01279, EC 1.3.3.6, 1.3.8.7, 1.3.8.8, 1.3.8.9). Catalysed by acyl-CoA oxidase: 136830219, 136830220, 136846470, 136852206, 136852575; acyl-CoA dehydrogenase: Mcad (136848658); long-chain-acyl-CoA dehydrogenase: 136833685; very long chain acyl-CoA dehydrogenase: 136837371.
2) trans-Hexadec-2-enoyl-CoA <=> (S)-3-Hydroxyhexadecanoyl-CoA. (S)-3-Hydroxyhexadecanoyl-CoA <=> trans-Hexadec-2-enoyl-CoA + H2O (R04738, EC 4.2.1.17). Catalysed by enoyl-CoA hydratase: 136841846; enoyl-CoA hydratase / long-chain 3-hydroxyacyl-CoA dehydrogenase: 136840237.
3) (S)-3-Hydroxyhexadecanoyl-CoA <=> 3-Oxopalmitoyl-CoA. (S)-3-Hydroxyhexadecanoyl-CoA + NAD+ <=> 3-Oxopalmitoyl-CoA + NADH + H+ (R04737, EC 1.1.1.211, 1.1.1.35). Catalysed by 3-hydroxyacyl-CoA dehydrogenase: 136826598; enoyl-CoA hydratase / long-chain 3-hydroxyacyl-CoA dehydrogenase: 136840237.
4) 3-Oxopalmitoyl-CoA <=> Tetradecanoyl-CoA + Acetyl-CoA. Tetradecanoyl-CoA + Acetyl-CoA <=> CoA + 3-Oxopalmitoyl-CoA (R03991, EC 2.3.1.16). Catalysed by acetyl-CoA acyltransferase 2: 136832951; acetyl-CoA acyltransferase: Mtpbeta (136848620).
5) Tetradecanoyl-CoA => trans-Tetradec-2-enoyl-CoA. Tetradecanoyl-CoA + FAD <=> trans-Tetradec-2-enoyl-CoA + FADH2 (R03990, EC 1.3.3.6, 1.3.8.7, 1.3.8.8, 1.3.8.9). Catalysed by acyl-CoA oxidase: 136830219, 136830220, 136846470, 136852206, 136852575; acyl-CoA dehydrogenase: Mcad; long-chain-acyl-CoA dehydrogenase: 136833685; very long chain acyl-CoA dehydrogenase: 136837371.
6) trans-Tetradec-2-enoyl-CoA <=> (S)-3-Hydroxytetradecanoyl-CoA. (S)-3-Hydroxytetradecanoyl-CoA <=> trans-Tetradec-2-enoyl-CoA + H2O (R04740, EC 4.2.1.17). Catalysed by enoyl-CoA hydratase: 136841846; enoyl-CoA hydratase / long-chain 3-hydroxyacyl-CoA dehydrogenase: 136840237.
7) (S)-3-Hydroxytetradecanoyl-CoA <=> 3-Oxotetradecanoyl-CoA. (S)-3-Hydroxytetradecanoyl-CoA + NAD+ <=> 3-Oxotetradecanoyl-CoA + NADH (R04739, EC 1.1.1.211, 1.1.1.35). Catalysed by 3-hydroxyacyl-CoA dehydrogenase: 136826598; enoyl-CoA hydratase / long-chain 3-hydroxyacyl-CoA dehydrogenase: 136840237.
8) 3-Oxotetradecanoyl-CoA <=> Lauroyl-CoA + Acetyl-CoA. Lauroyl-CoA + Acetyl-CoA <=> CoA + 3-Oxotetradecanoyl-CoA (R03858, EC 2.3.1.16). Catalysed by acetyl-CoA acyltransferase 2: 136832951; acetyl-CoA acyltransferase: Mtpbeta.
9) Lauroyl-CoA => 2-trans-Dodecenoyl-CoA. Lauroyl-CoA + FAD <=> 2-trans-Dodecenoyl-CoA + FADH2 (R03857, EC 1.3.3.6, 1.3.8.7, 1.3.8.8). Catalysed by acyl-CoA oxidase: 136830219, 136830220, 136846470, 136852206, 136852575; acyl-CoA dehydrogenase: Mcad; long-chain-acyl-CoA dehydrogenase: 136833685.
10) 2-trans-Dodecenoyl-CoA <=> (S)-3-Hydroxydodecanoyl-CoA. (S)-3-Hydroxydodecanoyl-CoA <=> 2-trans-Dodecenoyl-CoA + H2O (R04170, EC 4.2.1.17). Catalysed by enoyl-CoA hydratase: 136841846; enoyl-CoA hydratase / long-chain 3-hydroxyacyl-CoA dehydrogenase: 136840237.
11) (S)-3-Hydroxydodecanoyl-CoA <=> 3-Oxododecanoyl-CoA. (S)-3-Hydroxydodecanoyl-CoA + NAD+ <=> 3-Oxododecanoyl-CoA + NADH + H+ (R04741, EC 1.1.1.211, 1.1.1.35). Catalysed by 3-hydroxyacyl-CoA dehydrogenase: 136826598; enoyl-CoA hydratase / long-chain 3-hydroxyacyl-CoA dehydrogenase: 136840237.
12) 3-Oxododecanoyl-CoA <=> Decanoyl-CoA + Acetyl-CoA. Decanoyl-CoA + Acetyl-CoA <=> CoA + 3-Oxododecanoyl-CoA (R04742, EC 2.3.1.16). Catalysed by acetyl-CoA acyltransferase 2: 136832951; acetyl-CoA acyltransferase: Mtpbeta.
13) Decanoyl-CoA => trans-Dec-2-enoyl-CoA. Decanoyl-CoA + FAD <=> trans-Dec-2-enoyl-CoA + FADH2 (R04754, EC 1.3.3.6, 1.3.8.7, 1.3.8.8). Catalysed by acyl-CoA oxidase: 136830219, 136830220, 136846470, 136852206, 136852575; acyl-CoA dehydrogenase: Mcad; long-chain-acyl-CoA dehydrogenase: 136833685.
14) trans-Dec-2-enoyl-CoA <=> (S)-Hydroxydecanoyl-CoA. (S)-Hydroxydecanoyl-CoA <=> trans-Dec-2-enoyl-CoA + H2O (R04744, EC 4.2.1.17). Catalysed by enoyl-CoA hydratase: 136841846; enoyl-CoA hydratase / long-chain 3-hydroxyacyl-CoA dehydrogenase: 136840237.
15) (S)-Hydroxydecanoyl-CoA <=> 3-Oxodecanoyl-CoA. (S)-Hydroxydecanoyl-CoA + NAD+ <=> 3-Oxodecanoyl-CoA + NADH + H+ (R04743, EC 1.1.1.211, 1.1.1.35). Catalysed by 3-hydroxyacyl-CoA dehydrogenase: 136826598; enoyl-CoA hydratase / long-chain 3-hydroxyacyl-CoA dehydrogenase: 136840237.
16) 3-Oxodecanoyl-CoA <=> Octanoyl-CoA + Acetyl-CoA. Octanoyl-CoA + Acetyl-CoA <=> CoA + 3-Oxodecanoyl-CoA (R03778, EC 2.3.1.16). Catalysed by acetyl-CoA acyltransferase 2: 136832951; acetyl-CoA acyltransferase: Mtpbeta.
17) Octanoyl-CoA => trans-Oct-2-enoyl-CoA. Octanoyl-CoA + FAD <=> trans-Oct-2-enoyl-CoA + FADH2 (R03777, EC 1.3.3.6, 1.3.8.7, 1.3.8.8). Catalysed by acyl-CoA oxidase: 136830219, 136830220, 136846470, 136852206, 136852575; acyl-CoA dehydrogenase: Mcad; long-chain-acyl-CoA dehydrogenase: 136833685.
18) trans-Oct-2-enoyl-CoA <=> (S)-3-Hydroxyoctanoyl-CoA. (S)-3-Hydroxyoctanoyl-CoA <=> trans-Oct-2-enoyl-CoA + H2O (R04746, EC 4.2.1.17). Catalysed by enoyl-CoA hydratase: 136841846; enoyl-CoA hydratase / long-chain 3-hydroxyacyl-CoA dehydrogenase: 136840237.
19) (S)-3-Hydroxyoctanoyl-CoA <=> 3-Oxooctanoyl-CoA. (S)-3-Hydroxyoctanoyl-CoA + NAD+ <=> 3-Oxooctanoyl-CoA + NADH + H+ (R04745, EC 1.1.1.211, 1.1.1.35). Catalysed by 3-hydroxyacyl-CoA dehydrogenase: 136826598; enoyl-CoA hydratase / long-chain 3-hydroxyacyl-CoA dehydrogenase: 136840237.
20) 3-Oxooctanoyl-CoA <=> Hexanoyl-CoA + Acetyl-CoA. Hexanoyl-CoA + Acetyl-CoA <=> CoA + 3-Oxooctanoyl-CoA (R04747, EC 2.3.1.16). Catalysed by acetyl-CoA acyltransferase 2: 136832951; acetyl-CoA acyltransferase: Mtpbeta.
21) Hexanoyl-CoA => trans-Hex-2-enoyl-CoA. Hexanoyl-CoA + FAD <=> trans-Hex-2-enoyl-CoA + FADH2 (R04751, EC 1.3.3.6, 1.3.8.1, 1.3.8.5, 1.3.8.7, 1.3.8.8). Catalysed by acyl-CoA oxidase: 136830219, 136830220, 136846470, 136852206, 136852575; butyryl-CoA dehydrogenase: Arc42 (136847218); acyl-CoA dehydrogenase: Mcad; long-chain-acyl-CoA dehydrogenase: 136833685; short-chain 2-methylacyl-CoA dehydrogenase: 136843727.
22) trans-Hex-2-enoyl-CoA <=> (S)-Hydroxyhexanoyl-CoA. (S)-Hydroxyhexanoyl-CoA <=> trans-Hex-2-enoyl-CoA + H2O (R04749, EC 4.2.1.17). Catalysed by enoyl-CoA hydratase: 136841846; enoyl-CoA hydratase / long-chain 3-hydroxyacyl-CoA dehydrogenase: 136840237.
23) (S)-Hydroxyhexanoyl-CoA <=> 3-Oxohexanoyl-CoA. (S)-Hydroxyhexanoyl-CoA + NAD+ <=> 3-Oxohexanoyl-CoA + NADH + H+ (R04748, EC 1.1.1.211, 1.1.1.35). Catalysed by 3-hydroxyacyl-CoA dehydrogenase: 136826598; enoyl-CoA hydratase / long-chain 3-hydroxyacyl-CoA dehydrogenase: 136840237.
24) 3-Oxohexanoyl-CoA <=> Butanoyl-CoA + Acetyl-CoA. Acetyl-CoA + Butanoyl-CoA <=> CoA + 3-Oxohexanoyl-CoA (R01177, EC 2.3.1.16, 2.3.1.9). Catalysed by acetyl-CoA C-acetyltransferase: Acat2 (136836263), Acat1 (136840091); acetyl-CoA acyltransferase 2: 136832951; acetyl-CoA acyltransferase: Mtpbeta.
25) Butanoyl-CoA <=> Crotonoyl-CoA. Butanoyl-CoA + FAD <=> FADH2 + Crotonoyl-CoA (R01175, EC 1.3.3.6, 1.3.8.1, 1.3.8.7). Catalysed by acyl-CoA oxidase: 136830219, 136830220, 136846470, 136852206, 136852575; butyryl-CoA dehydrogenase: Arc42; acyl-CoA dehydrogenase: Mcad; short-chain 2-methylacyl-CoA dehydrogenase: 136843727.
26) Crotonoyl-CoA <=> (S)-3-Hydroxybutanoyl-CoA. (S)-3-Hydroxybutanoyl-CoA <=> Crotonoyl-CoA + H2O (R03026, EC 4.2.1.17). Catalysed by enoyl-CoA hydratase: 136841846; enoyl-CoA hydratase / long-chain 3-hydroxyacyl-CoA dehydrogenase: 136840237.
27) (S)-3-Hydroxybutanoyl-CoA <=> Acetoacetyl-CoA. (S)-3-Hydroxybutanoyl-CoA + NAD+ <=> Acetoacetyl-CoA + NADH + H+ (R01975, EC 1.1.1.35). Catalysed by 3-hydroxyacyl-CoA dehydrogenase: 136826598.
28) Acetoacetyl-CoA <=> Acetyl-CoA. 2 Acetyl-CoA <=> CoA + Acetoacetyl-CoA (R00238, EC 2.3.1.16, 2.3.1.9). Catalysed by acetyl-CoA C-acetyltransferase: Acat2, Acat1; acetyl-CoA acyltransferase 2: 136832951; acetyl-CoA acyltransferase: Mtpbeta.

Reaction sequence 3
1) Acyl-CoA + Acetyl-CoA => 3-Oxoacyl-CoA. Acyl-CoA + Acetyl-CoA <=> CoA + 3-Oxoacyl-CoA (R00391, EC 2.3.1.16). Catalysed by acetyl-CoA acyltransferase 2: 136832951; acetyl-CoA acyltransferase: Mtpbeta.
2) 3-Oxoacyl-CoA => (3S)-3-Hydroxyacyl-CoA. (3S)-3-Hydroxyacyl-CoA + NAD+ <=> 3-Oxoacyl-CoA + NADH + H+ (R01778, EC 1.1.1.211, 1.1.1.35). Catalysed by 3-hydroxyacyl-CoA dehydrogenase: 136826598; enoyl-CoA hydratase / long-chain 3-hydroxyacyl-CoA dehydrogenase: 136840237.
3) (3S)-3-Hydroxyacyl-CoA => trans-2,3-Dehydroacyl-CoA. (3S)-3-Hydroxyacyl-CoA <=> trans-2,3-Dehydroacyl-CoA + H2O (R02685, EC 4.2.1.17). Catalysed by enoyl-CoA hydratase: 136841846; enoyl-CoA hydratase / long-chain 3-hydroxyacyl-CoA dehydrogenase: 136840237.
4) trans-2,3-Dehydroacyl-CoA => Acyl-CoA. Acyl-CoA + NADP+ <=> trans-2,3-Dehydroacyl-CoA + NADPH + H+ (R07162, EC 1.3.1.38). Catalysed by mitochondrial enoyl-[acyl-carrier protein] reductase / trans-2-enoyl-CoA reductase: 136854511.
5) From the substrate of step 1: Butanoyl-CoA + Acetyl-CoA <=> 3-Oxohexanoyl-CoA. Reaction R01177 (Acat2, Acat1, 136832951, Mtpbeta), as in step 24 of reaction sequence 2.
6) 3-Oxohexanoyl-CoA <=> (S)-Hydroxyhexanoyl-CoA. Reaction R04748 (136826598, 136840237), as in step 23 of reaction sequence 2.
7) (S)-Hydroxyhexanoyl-CoA <=> trans-Hex-2-enoyl-CoA. Reaction R04749 (136841846, 136840237), as in step 22 of reaction sequence 2.
8) trans-Hex-2-enoyl-CoA => Hexanoyl-CoA. trans-Hex-2-enoyl-CoA + NADPH + H+ <=> Hexanoyl-CoA + NADP+ (R06985, EC 1.3.1.38). Catalysed by mitochondrial enoyl-[acyl-carrier protein] reductase / trans-2-enoyl-CoA reductase: 136854511.
9) Hexanoyl-CoA + Acetyl-CoA <=> 3-Oxooctanoyl-CoA. Reaction R04747 (136832951, Mtpbeta), as in step 20 of reaction sequence 2.
10) 3-Oxooctanoyl-CoA <=> (S)-3-Hydroxyoctanoyl-CoA. Reaction R04745 (136826598, 136840237), as in step 19 of reaction sequence 2.
11) (S)-3-Hydroxyoctanoyl-CoA <=> trans-Oct-2-enoyl-CoA. Reaction R04746 (136841846, 136840237), as in step 18 of reaction sequence 2.
12) trans-Oct-2-enoyl-CoA => Octanoyl-CoA. Octanoyl-CoA + NADP+ <=> trans-Oct-2-enoyl-CoA + NADPH + H+ (R03776, EC 1.3.1.38). Catalysed by mitochondrial enoyl-[acyl-carrier protein] reductase / trans-2-enoyl-CoA reductase: 136854511.
13) Octanoyl-CoA + Acetyl-CoA <=> 3-Oxodecanoyl-CoA. Reaction R03778 (136832951, Mtpbeta), as in step 16 of reaction sequence 2.
14) 3-Oxodecanoyl-CoA <=> (S)-Hydroxydecanoyl-CoA. Reaction R04743 (136826598, 136840237), as in step 15 of reaction sequence 2.
15) (S)-Hydroxydecanoyl-CoA <=> trans-Dec-2-enoyl-CoA. Reaction R04744 (136841846, 136840237), as in step 14 of reaction sequence 2.
16) trans-Dec-2-enoyl-CoA => Decanoyl-CoA. Decanoyl-CoA + NADP+ <=> trans-Dec-2-enoyl-CoA + NADPH + H+ (R04753, EC 1.3.1.38). Catalysed by mitochondrial enoyl-[acyl-carrier protein] reductase / trans-2-enoyl-CoA reductase: 136854511.
17) Decanoyl-CoA + Acetyl-CoA <=> 3-Oxododecanoyl-CoA. Reaction R04742 (136832951, Mtpbeta), as in step 12 of reaction sequence 2.
18) 3-Oxododecanoyl-CoA <=> (S)-3-Hydroxydodecanoyl-CoA. Reaction R04741 (136826598, 136840237), as in step 11 of reaction sequence 2.
19) (S)-3-Hydroxydodecanoyl-CoA <=> 2-trans-Dodecenoyl-CoA. Reaction R04170 (136841846, 136840237), as in step 10 of reaction sequence 2.
20) 2-trans-Dodecenoyl-CoA => Lauroyl-CoA. Lauroyl-CoA + NADP+ <=> 2-trans-Dodecenoyl-CoA + NADPH + H+ (R03856, EC 1.3.1.38). Catalysed by mitochondrial enoyl-[acyl-carrier protein] reductase / trans-2-enoyl-CoA reductase: 136854511.
21) Lauroyl-CoA + Acetyl-CoA <=> 3-Oxotetradecanoyl-CoA. Reaction R03858 (136832951, Mtpbeta), as in step 8 of reaction sequence 2.
22) 3-Oxotetradecanoyl-CoA <=> (S)-3-Hydroxytetradecanoyl-CoA. Reaction R04739 (136826598, 136840237), as in step 7 of reaction sequence 2.
23) (S)-3-Hydroxytetradecanoyl-CoA <=> trans-Tetradec-2-enoyl-CoA. Reaction R04740 (136841846, 136840237), as in step 6 of reaction sequence 2.
24) trans-Tetradec-2-enoyl-CoA => Tetradecanoyl-CoA. Tetradecanoyl-CoA + NADP+ <=> trans-Tetradec-2-enoyl-CoA + NADPH + H+ (R03989, EC 1.3.1.38). Catalysed by mitochondrial enoyl-[acyl-carrier protein] reductase / trans-2-enoyl-CoA reductase: 136854511.
25) Tetradecanoyl-CoA + Acetyl-CoA <=> 3-Oxopalmitoyl-CoA. Reaction R03991 (136832951, Mtpbeta), as in step 4 of reaction sequence 2.
26) 3-Oxopalmitoyl-CoA <=> (S)-3-Hydroxyhexadecanoyl-CoA. Reaction R04737 (136826598, 136840237), as in step 3 of reaction sequence 2.
27) (S)-3-Hydroxyhexadecanoyl-CoA <=> trans-Hexadec-2-enoyl-CoA. Reaction R04738 (136841846, 136840237), as in step 2 of reaction sequence 2.
28) trans-Hexadec-2-enoyl-CoA => Palmitoyl-CoA. Palmitoyl-CoA + NADP+ <=> trans-Hexadec-2-enoyl-CoA + NADPH + H+ (R01278, EC 1.3.1.38). Catalysed by mitochondrial enoyl-[acyl-carrier protein] reductase / trans-2-enoyl-CoA reductase: 136854511.

Reaction sequence 4
1) (6Z,9Z,12Z,15Z,18Z,21Z)-Tetracosahexaenoyl-CoA => (2E,6Z,9Z,12Z,15Z,18Z,21Z)-Tetracosaheptaenoyl-CoA. (6Z,9Z,12Z,15Z,18Z,21Z)-Tetracosahexaenoyl-CoA + Oxygen <=> (2E,6Z,9Z,12Z,15Z,18Z,21Z)-Tetracosaheptaenoyl-CoA + Hydrogen peroxide (R07934, EC 1.3.3.6). Catalysed by acyl-CoA oxidase: 136830219, 136830220, 136846470, 136852206, 136852575.
2) (2E,6Z,9Z,12Z,15Z,18Z,21Z)-Tetracosaheptaenoyl-CoA => (3R,6Z,9Z,12Z,15Z,18Z,21Z)-3-Hydroxytetracosahexaenoyl-CoA. (3R,6Z,9Z,12Z,15Z,18Z,21Z)-3-Hydroxytetracosahexaenoyl-CoA <=> (2E,6Z,9Z,12Z,15Z,18Z,21Z)-Tetracosaheptaenoyl-CoA + H2O (R07935, EC 4.2.1.119). Catalysed by (3R)-3-hydroxyacyl-CoA dehydrogenase / 3a,7a,12a-trihydroxy-5b-cholest-24-enoyl-CoA hydratase / enoyl-CoA hydratase 2: Mfe2 (136829550).
3) (3R,6Z,9Z,12Z,15Z,18Z,21Z)-3-Hydroxytetracosahexaenoyl-CoA => (6Z,9Z,12Z,15Z,18Z,21Z)-3-Oxotetracosahexaenoyl-CoA. (3R,6Z,9Z,12Z,15Z,18Z,21Z)-3-Hydroxytetracosahexaenoyl-CoA + NAD+ <=> (6Z,9Z,12Z,15Z,18Z,21Z)-3-Oxotetracosahexaenoyl-CoA + NADH + H+ (R07936, EC 1.1.1.-). Catalysed by (3R)-3-hydroxyacyl-CoA dehydrogenase / 3a,7a,12a-trihydroxy-5b-cholest-24-enoyl-CoA hydratase / enoyl-CoA hydratase 2: Mfe2.
4) (6Z,9Z,12Z,15Z,18Z,21Z)-3-Oxotetracosahexaenoyl-CoA => (4Z,7Z,10Z,13Z,16Z,19Z)-Docosahexaenoyl-CoA. (4Z,7Z,10Z,13Z,16Z,19Z)-Docosahexaenoyl-CoA + Acetyl-CoA <=> CoA + (6Z,9Z,12Z,15Z,18Z,21Z)-3-Oxotetracosahexaenoyl-CoA (R07937, EC 2.3.1.176). Catalysed by sterol carrier protein 2: 136852318.
5) New starting compound: (6Z,9Z,12Z,15Z,18Z)-Tetracosapentaenoyl-CoA => (2E,6Z,9Z,12Z,15Z,18Z)-Tetracosahexaenoyl-CoA. (6Z,9Z,12Z,15Z,18Z)-Tetracosapentaenoyl-CoA + Oxygen <=> (2E,6Z,9Z,12Z,15Z,18Z)-Tetracosahexaenoyl-CoA + Hydrogen peroxide (R07950, EC 1.3.3.6). Catalysed by acyl-CoA oxidase: 136830219, 136830220, 136846470, 136852206, 136852575.
6) (2E,6Z,9Z,12Z,15Z,18Z)-Tetracosahexaenoyl-CoA => (3R,6Z,9Z,12Z,15Z,18Z)-3-Hydroxytetracosapentaenoyl-CoA. (3R,6Z,9Z,12Z,15Z,18Z)-3-Hydroxytetracosapentaenoyl-CoA <=> (2E,6Z,9Z,12Z,15Z,18Z)-Tetracosahexaenoyl-CoA + H2O (R07951, EC 4.2.1.119). Catalysed by (3R)-3-hydroxyacyl-CoA dehydrogenase / 3a,7a,12a-trihydroxy-5b-cholest-24-enoyl-CoA hydratase / enoyl-CoA hydratase 2: Mfe2.
7) (3R,6Z,9Z,12Z,15Z,18Z)-3-Hydroxytetracosapentaenoyl-CoA => (6Z,9Z,12Z,15Z,18Z)-3-Oxotetracosapentaenoyl-CoA. (3R,6Z,9Z,12Z,15Z,18Z)-3-Hydroxytetracosapentaenoyl-CoA + NAD+ <=> (6Z,9Z,12Z,15Z,18Z)-3-Oxotetracosapentaenoyl-CoA + NADH + H+ (R07952, EC 1.1.1.-). Catalysed by (3R)-3-hydroxyacyl-CoA dehydrogenase / 3a,7a,12a-trihydroxy-5b-cholest-24-enoyl-CoA hydratase / enoyl-CoA hydratase 2: Mfe2.
8) (6Z,9Z,12Z,15Z,18Z)-3-Oxotetracosapentaenoyl-CoA => (4Z,7Z,10Z,13Z,16Z)-Docosapentaenoyl-CoA. (4Z,7Z,10Z,13Z,16Z)-Docosapentaenoyl-CoA + Acetyl-CoA <=> CoA + (6Z,9Z,12Z,15Z,18Z)-3-Oxotetracosapentaenoyl-CoA (R07953, EC 2.3.1.176). Catalysed by sterol carrier protein 2: 136852318.

Reaction sequence 5
1) Acetyl-CoA => Malonyl-CoA. ATP + Acetyl-CoA + HCO3- <=> ADP + Orthophosphate + Malonyl-CoA (R00742, EC 6.4.1.2). Catalysed by acetyl-CoA carboxylase / biotin carboxylase 1: ACC (136830821).
2) Malonyl-CoA => Malonyl-[acyl-carrier protein]. Malonyl-CoA + Acyl-carrier protein <=> CoA + Malonyl-[acyl-carrier protein] (R01626, EC 2.3.1.39, 2.3.1.85). Catalysed by [acyl-carrier-protein] S-malonyltransferase: beg (136839185); fatty acid synthase, animal type: 136831391.
3) From the substrate of step 1: Acetyl-CoA => Acetyl-[acyl-carrier protein]. Acetyl-CoA + Acyl-carrier protein <=> CoA + Acetyl-[acyl-carrier protein] (R01624, EC 2.3.1.85). Catalysed by fatty acid synthase, animal type: 136831391.
4) Acetyl-[acyl-carrier protein] + Malonyl-[acyl-carrier protein] => Acetoacetyl-[acp]. Reaction R04355 (136831391, 136831539), as in step 1 of reaction sequence 1.

Further reactions
Hexadecanoic acid => Palmitoyl-CoA. ATP + Hexadecanoic acid + CoA <=> AMP + Palmitoyl-CoA + Diphosphate (R01280, EC 6.2.1.3). Catalysed by long-chain-fatty-acid---CoA ligase: 136834738, 136836089, 136847894, Acsl (136856419); long-chain-fatty-acid---CoA ligase: 136827944, 136827946, 136837387, 136844909, 136844911, 136849190, 136856012.
Hexadecanoyl-[acp] => Hexadecanoic acid. Hexadecanoyl-[acp] + H2O <=> Acyl-carrier protein + Hexadecanoic acid (R01706, EC 2.3.1.85). Catalysed by fatty acid synthase, animal type: 136831391.
Hexadecanoyl-[acp] => 3-Oxostearoyl-[acp]. Hexadecanoyl-[acp] + Malonyl-[acyl-carrier protein] <=> 3-Oxostearoyl-[acp] + Acyl-carrier protein + CO2 (R07762, EC 2.3.1.179, 2.3.1.199). Catalysed by 3-oxoacyl-[acyl-carrier-protein] synthase II: 136831539; elongation of very long chain fatty acids protein 6: Baldspot (136843839).
Palmitoyl-CoA => Hexadecanoic acid. Palmitoyl-CoA + H2O <=> CoA + Hexadecanoic acid (R01274, EC 3.1.2.22). Catalysed by palmitoyl-protein thioesterase: Ppt2 (136841141), 136842665, Ppt1 (136845050), 136848160.
Palmitoyl-CoA => 3-Oxostearoyl-CoA. Malonyl-CoA + Palmitoyl-CoA <=> 3-Oxostearoyl-CoA + CoA + CO2 (R07758, EC 2.3.1.199). Catalysed by elongation of very long chain fatty acids protein 6: Baldspot.
3-Oxostearoyl-CoA => 3-Hydroxyoctadecanoyl-CoA. 3-Oxostearoyl-CoA + NADPH + H+ <=> 3-Hydroxyoctadecanoyl-CoA + NADP+ (R07759, EC 1.1.1.330). Catalysed by 17beta-estradiol 17-dehydrogenase / very-long-chain 3-oxoacyl-CoA reductase: 136854089.
3-Hydroxyoctadecanoyl-CoA => (2E)-Octadecenoyl-CoA. 3-Hydroxyoctadecanoyl-CoA <=> (2E)-Octadecenoyl-CoA + H2O (R07760, EC 4.2.1.134). Catalysed by very-long-chain (3R)-3-hydroxyacyl-CoA dehydratase: Hacd2 (136840000), Hacd1 (136845869).
(2E)-Octadecenoyl-CoA => Stearoyl-CoA. (2E)-Octadecenoyl-CoA + NADPH + H+ <=> Stearoyl-CoA + NADP+ (R07761, EC 1.3.1.93). Catalysed by very-long-chain enoyl-CoA reductase: Sc2 (136829289).
Links Stearoyl-CoA and Oleoyl-CoA. Stearoyl-CoA + 2 Ferrocytochrome b5 + Oxygen + 2 H+ <=> Oleoyl-CoA + 2 Ferricytochrome b5 + 2 H2O (R02222, EC 1.14.19.1). Catalysed by stearoyl-CoA desaturase (Delta-9 desaturase): 136835254.
L-Palmitoylcarnitine => Palmitoyl-CoA. Palmitoyl-CoA + L-Carnitine <=> CoA + L-Palmitoylcarnitine (R01923, EC 2.3.1.21). Catalysed by carnitine O-palmitoyltransferase 1, liver isoform: whd (136830393), 136833721; carnitine O-palmitoyltransferase 2: CPT2 (136855387).
Malonate => Malonyl-CoA. ATP + Malonate + CoA <=> AMP + Diphosphate + Malonyl-CoA (R12300, EC 6.2.1.76, 6.2.1.-). Catalysed by malonyl-CoA/methylmalonyl-CoA synthetase: Acsf3 (136825658).

Other genes on the map
136837715: very long chain fatty acid elongase 4-like isoform X1 [K10249; EC 2.3.1.199]
136837732: very long chain fatty acid elongase 7 isoform X1 [K10250; EC 2.3.1.199]
136825665: (3R)-3-hydroxyacyl-CoA dehydrogenase-like [K13370; EC 1.1.1.62, 1.1.1.239]
136832055: (3R)-3-hydroxyacyl-CoA dehydrogenase-like isoform X1 [K13370; EC 1.1.1.62, 1.1.1.239]
136852194: (3R)-3-hydroxyacyl-CoA dehydrogenase-like isoform X1 [K13370; EC 1.1.1.62, 1.1.1.239]

The pathway described above: Fatty acid metabolism - Macrobrachium rosenbergii (giant freshwater prawn)
KEGG pathway mrj01212
Class: Pathway map

Modules complete in this genome
beta-Oxidation, acyl-CoA synthesis (M00086)
Fatty acid elongation in endoplasmic reticulum (M00415)
Fatty acid biosynthesis, initiation (M00082)
Fatty acid biosynthesis, elongation (M00083)
Fatty acid elongation in mitochondria (M00085)
beta-Oxidation (M00087)
beta-Oxidation, peroxisome, VLCFA (M00861)
